One subsystem of 2702.474 (emmamglass/bacterialvaginosis_interactions), a genome-scale metabolic model of Gardnerella vaginalis: 5 reactions and 2 genes.
The model file names no subsystems; reactions are grouped by the subsystem or pathway that their identifiers have in BiGG, VMH, KEGG or MetaCyc, so a group may be only a fragment of its pathway.
Gene identifiers with a prefix, such as vir:X953_15095, appear to be sequence matches in KEGG and can belong to other species.

reaction | equation | compartment | EC | gene rule | PMID
Sulfatide sulfohydrolase | Sulfatide + H2O <=> Cerebroside + Sulfate + H+ | cytosol | 3.1.6.1, 3.1.6.8 | vir:X953_15095 | -
Acylneuraminyl hydrolase | 5-acetamido-3,5-dideoxy-D-glycero-beta-D-galacto-non-2-ulopyranosonate + Cerebroside <=> GM4 + H2O | cytosol | 3.2.1.18 | gvh:HMPREF9231_0063 | -
Sphinganine:NADP+ 3-oxidoreductase | Sphinganine + NADP <=> 3-Dehydrosphinganine + NADPH + H+ | cytosol | 1.1.1.102 | - | -
Palmitoyl-CoA:L-serine C-palmitoyltransferase (decarboxylating) | L-Serine + H+ + Palmitoyl-CoA <=> 3-Dehydrosphinganine + CoA + CO2 | cytosol | 2.3.1.50 | - | -
Sphinganine Kinase | ATP + Sphinganine <=> ADP + H+ + Sphinganine 1-phosphate | cytosol | 2.7.1.91 | - | -

Subsystem: Sphingolipid metabolism